AGORA2 Helicobacter pylori Hp A 4: Purine catabolism
Organism: Helicobacter pylori Hp A 4
12 reactions and 13 genes.
Reactions are grouped by the subsystem they have in other AGORA2 strains.

1. 5-Hydroxyisourate amidohydrolase (5HISAH)
   5-Hydroxyisourate + Water <=> 5-Hydroxy-2-oxo-4-ureido-2,5-dihydro-1H-imidazole-5-carboxylate + proton  (cytoplasm)
   Genes: DV56_RS06160 or DV56_RS04265 or WP_000406667.1 or WP_000924860.1

2. Adenosine Deaminase (ADA), EC 3.5.4.4
   Adenosine + Water + proton => Inosine + Ammonium  (cytoplasm)
   Genes: WP_000087147.1

3. Purine-Nucleoside Phosphorylase (Inosine) (PUNP5), EC 2.4.2.1, 2.4.2.15
   Inosine + hydrogenphosphate <=> Hypoxanthine + alpha-D-Ribose 1-phosphate  (cytoplasm)
   Genes: DV56_RS08530 or WP_000922972.1 or WP_000187722.1 or WP_000725439.1 or WP_000453289.1

4. Purine-Nucleoside Phosphorylase (Deoxyinosine) (PUNP6), EC 2.4.2.1, 2.4.2.4
   Deoxyinosine + hydrogenphosphate <=> 2-Deoxy-D-ribose 1-phosphate + Hypoxanthine  (cytoplasm)
   Genes: DV56_RS08530 or WP_000725439.1 or WP_000187722.1 or WP_000922972.1

5. Purine-Nucleoside Phosphorylase (Deoxyadenosine) (PUNP2), EC 2.4.2.1
   2-deoxyadenosine + hydrogenphosphate <=> 2-Deoxy-D-ribose 1-phosphate + Adenine  (cytoplasm)
   Genes: DV56_RS08530 or WP_000922972.1 or WP_000187722.1 or WP_000725439.1

6. Purine-Nucleoside Phosphorylase (Deoxyguanosine) (PUNP4), EC 2.4.2.1, 2.4.2.4
   Deoxyguanosine + hydrogenphosphate <=> 2-Deoxy-D-ribose 1-phosphate + Guanine  (cytoplasm)
   Genes: DV56_RS08530 or WP_000187722.1 or WP_000922972.1 or WP_000725439.1

7. Guanine Deaminase (GUAD), EC 3.5.4.3
   Guanine + Water + proton => Ammonium + Xanthine  (cytoplasm)
   Genes: WP_000087147.1

8. Xanthine phosphoribosyltransferase, reversible (XPPTr), EC 2.4.2.22, 2.4.2.8
   Diphosphate + Xanthosine 5-phosphate <=> 5-Phospho-alpha-D-ribose 1-diphosphate + Xanthine  (cytoplasm)
   Genes: DV56_RS06915

9. Purine-Nucleoside Phosphorylase (Guanosine) (PUNP3), EC 2.4.2.1, 2.4.2.15
   Guanosine + hydrogenphosphate <=> Guanine + alpha-D-Ribose 1-phosphate  (cytoplasm)
   Genes: DV56_RS08530 or WP_000725439.1 or WP_000187722.1 or WP_000922972.1 or WP_000453289.1

10. Purine nucleoside:orthophosphate ribosyltransferase (PNSDOPRT)
   Nebularine + hydrogenphosphate <=> Purine + alpha-D-Ribose 1-phosphate  (cytoplasm)
   Genes: WP_000725439.1 or WP_000922972.1 or WP_000187722.1

11. 5-Ureido-4-imidazole carboxylate hydrolase (UICH)
   5-Ureido-4-imidazole carboxylate + Water + 2 proton <=> 4-Amino-5-imidazolecarboxylic acid + Carbon dioxide + Ammonium  (cytoplasm)
   Genes: DV56_RS03190 or WP_000827187.1

12. Ureidoglycine aminohydrolase (URDGLYAH), EC 3.5.3.26
   Water + Ureidoglycine <=> Ammonium + (-)-Ureidoglycolate  (cytoplasm)
   Genes: WP_000827187.1 or DV56_RS03190

Genes: DV56_RS06160, DV56_RS04265, WP_000406667.1, WP_000924860.1, WP_000087147.1, WP_000725439.1, WP_000922972.1, WP_000187722.1, DV56_RS08530, WP_000453289.1, DV56_RS03190, WP_000827187.1, DV56_RS06915